Model Exported from COBRA Toolbox (emilpaulitz/PCM): MetaCyc:adenosine ribonucleotides de novo biosynthesis
Organism: an organism or community that the file does not name
5 reactions and 4 genes.

1. IMP_L-Aspartate ligase (IMPAL_h), EC 6.3.4.4
   Aspartate + Inosine 5-Monophosphate + Guanosine triphosphate + 2.22742 prot_G00889 => Orthophosphate + 2 H+, proton + adenylo-succinate + Guanosine diphosphate  (chloroplast)
   Genes: ATAre_1_3G52480

2. N6-(1,2-dicarboxyethyl)AMP AMP-lyase (fumarate-forming) (R01083_EXP_1), EC 4.3.2.2
   adenylo-succinate + 1.83415 prot_G00062 => Adenosine 5-monophosphate + Fumarate  (chloroplast)
   Genes: ATAre_1_1G41030

3. ATP:AMP phosphotransferase (R00127), EC 2.7.4.3
   Adenosine 5-monophosphate + Adenosine 5-triphosphate + 0.0171976 prot_G01242 => 2 Adenosine 5-diphosphate  (chloroplast)
   Genes: ATAre_1_5G35080

4. ATP:AMP phosphotransferase (reversible) (R00127_REV), EC 2.7.4.3
   2 Adenosine 5-diphosphate + 0.0171976 prot_G01242 => Adenosine 5-monophosphate + Adenosine 5-triphosphate  (chloroplast)
   Genes: ATAre_1_5G35080

5. N6-(1,2-dicarboxyethyl)AMP AMP-lyase (fumarate-forming) (R01083_EXP_2), EC 4.3.2.2
   adenylo-succinate + 1.85504 prot_G00967 => Adenosine 5-monophosphate + Fumarate  (chloroplast)
   Genes: ATAre_1_4G25660